L-threonine degradation III (to methylglyoxal) in Phenylobacterium zucineum
Subsystem of Phenylobacterium-zucineum (paromita98/RECONSTRUCTION-OF-GENOME-SCALE-METABOLIC-MODEL), a genome-scale metabolic model of Phenylobacterium zucineum. It holds 5 reactions.

- NAD + L-Threonine => H+ + NADH + L-2-Amino-acetoacetate in the cytosol. L-Threonine:NAD+ oxidoreductase (EC 1.1.1.103), no gene assigned.
- H2O + O2 + Tyramine => H2O2 + NH3 + 4-Hydroxyphenylacetaldehyde in the cytosol. Tyramine:oxygen oxidoreductase(deaminating)(flavin-containing) (EC 1.4.3.4, 1.4.3.9), no gene assigned.
- H2O + O2 + Aminoacetone => H2O2 + NH3 + 2-Oxopropanal in the cytosol. Aminoacetone:oxygen oxidoreductase(deaminating)(flavin-containing) (EC 1.4.3.4, 1.4.3.9), no gene assigned.
- H2O + O2 + Phenethylamine => H2O2 + NH3 + alpha-Tolualdehyde in the cytosol. Phenethylamine:oxygen oxidoreductase (deaminating) (EC 1.4.3.4, 1.4.3.9), no gene assigned.
- H2O + O2 + Dopamine => H2O2 + NH3 + Protocatechuatealdehyde in the cytosol. 4-(2-Aminoethyl)-1,2-benzenediol:oxygen oxidoreductase(deaminating)(flavin-containing) (EC 1.4.3.4, 1.4.3.9), no gene assigned.